One subsystem of GCA_001077535.2 (dienerlab/2026_strain_course), a genome-scale metabolic model of an organism or community that the file does not name: 7 reactions and 9 genes.

1. (S)-Lactate:ferricytochrome-c 2-oxidoreductase, EC 1.1.2.3
   2 Cytochrome c3+ + L-Lactate → 2 H+ + Pyruvate + 2 Cytochrome c2+  (cytosol)
   Genes: CP011968_1_1200 or CP011968_1_2339

2. pyruvate ferredoxin oxidoreductase, EC 1.2.7.1
   H+ + CO2 + Acetyl-CoA + 2 Reducedferredoxin ⇌ Pyruvate + CoA + 2 Oxidizedferredoxin  (cytosol)

3. PDH2, EC 1.2.7.1
   2 H+ + Pyruvate + FMN + CoA → CO2 + Acetyl-CoA + FMNH2  (cytosol)

4. acetyl-CoA:phosphate acetyltransferase, EC 2.3.1.8
   Phosphate + Acetyl-CoA ⇌ CoA + Acetylphosphate  (cytosol)
   Genes: CP011968_1_121

5. ATP:acetate phosphotransferase, EC 2.7.2.1
   ATP + Acetate ⇌ ADP + Acetylphosphate  (cytosol)
   Genes: CP011968_1_1121 or CP011968_1_1862

6. 2-oxobutanoate:ferredoxin 2-oxidoreductase (CoA-propionylating), EC 1.2.7.1
   CoA + 2-Oxobutyrate + 2 Oxidizedferredoxin → H+ + CO2 + Propionyl-CoA + 2 Reducedferredoxin  (cytosol)
   Genes: (CP011968_1_125 or CP011968_1_2145 or CP011968_1_2384) and CP011968_1_126

7. ATP:propanoate phosphotransferase, EC 2.7.2.15, 2.7.2.1
   ATP + Propionate ⇌ ADP + Propionyl phosphate  (cytosol)
   Genes: CP011968_1_1121 or CP011968_1_1862

Genes: CP011968_1_1200, CP011968_1_2339, CP011968_1_121, CP011968_1_1121, CP011968_1_1862, CP011968_1_125, CP011968_1_2145, CP011968_1_2384, CP011968_1_126

Subsystem: lactate fermentation to acetate, CO2 and hydrogen (Desulfovibrionales)